Transport, chloroplast in an organism or community that the file does not name
Subsystem of BOFsensitivity_PA (jdtibochab/sensitivityAnalysis), a genome-scale metabolic model of an organism or community that the file does not name. It holds 120 reactions and 44 genes.

1. 1-Aminocyclopropane-1-carboxylate transport, chloroplast
   1-Aminocyclopropane-1-carboxylate [cytosol] <=> 1-Aminocyclopropane-1-carboxylate [chloroplast]

2. 2,3-Dihydroxy-3-methylbutanoate transport, chloroplast
   (R)-2,3-Dihydroxy-3-methylbutanoate [cytosol] <=> (R)-2,3-Dihydroxy-3-methylbutanoate [chloroplast]

3. 2,3-Dihydroxy-3-methylpentanoate transport, chloroplast
   (R)-2,3-Dihydroxy-3-methylpentanoate [cytosol] <=> (R)-2,3-Dihydroxy-3-methylpentanoate [chloroplast]

4. 2-Phosphoglycolate transport via passive diffusion, chloroplast
   2-Phosphoglycolate [chloroplast] <=> 2-Phosphoglycolate [cytosol]

5. glycerate transport, chloroplast
   D-Glycerate 2-phosphate [cytosol] <=> D-Glycerate 2-phosphate [chloroplast]

6. 3-Carboxy-3-hydroxy-4-methylpentanoate transport, chloroplast
   3-Carboxy-3-hydroxy-4-methylpentanoate [cytosol] <=> 3-Carboxy-3-hydroxy-4-methylpentanoate [chloroplast]

7. 3-Methyl-2-oxobutanoate transport, chloroplast
   3-Methyl-2-oxobutanoate [cytosol] <=> 3-Methyl-2-oxobutanoate [chloroplast]

8. 3-Phospho-D-glycerate transport via triose phosphate translocator (from chloroplast)
   3-Phospho-D-glycerate [cytosol] + Phosphate [chloroplast] <=> 3-Phospho-D-glycerate [chloroplast] + Phosphate [cytosol]
   Genes: (maker_Scaffold_321-snap-gene-0.119) or (maker_Scaffold_469-augustus-gene-0.50) or (maker_Scaffold_807-augustus-gene-0.96)

9. 4-aminobutanoate transport via diffusion, chloroplast
   4-Aminobutanoate [cytosol] <=> 4-Aminobutanoate [chloroplast]

10. Gamma-aminobutyric acid permease, chloroplast
   4-Aminobutanoate [cytosol] + H+ [cytosol] => 4-Aminobutanoate [chloroplast] + H+ [chloroplast]

11. 5-Methylthioadenosine transport via diffusion, chloroplast
   5-Methylthioadenosine [cytosol] <=> 5-Methylthioadenosine [chloroplast]

12. 6-phospho-D-glucono-1,5-lactone transport via diffusion, chloroplast
   6-phospho-D-glucono-1,5-lactone [cytosol] <=> 6-phospho-D-glucono-1,5-lactone [chloroplast]

13. Acetyl-CoA:CoA antiporter, chloroplast
   Acetyl-CoA [cytosol] + Coenzyme A [chloroplast] <=> Acetyl-CoA [chloroplast] + Coenzyme A [cytosol]
   Genes: maker_Scaffold_645-augustus-gene-0.44

14. efflux pump for O-acetylserine, chloroplast
   O-Acetyl-L-serine [chloroplast] => O-Acetyl-L-serine [cytosol]
   Genes: maker_Scaffold_1412-snap-gene-0.71

15. acetate transport, chloroplast
   Acetate [cytosol] <=> Acetate [chloroplast]

16. AIR transport, chloroplast
   5-amino-1-(5-phospho-D-ribosyl)imidazole [cytosol] <=> 5-amino-1-(5-phospho-D-ribosyl)imidazole [chloroplast] + H+ [chloroplast]

17. 2-oxoglutarate transport to chloroplast by sodium-ion symport
   2-Oxoglutarate [cytosol] + Sodium [cytosol] <=> 2-Oxoglutarate [chloroplast] + Sodium [chloroplast]

18. AKG/malate antiport
   2-Oxoglutarate [cytosol] + L-Malate [chloroplast] <=> 2-Oxoglutarate [chloroplast] + L-Malate [cytosol]
   Genes: (augustus_masked_Scaffold_1124-abinit-gene-0.6) or (maker_Scaffold_1571-augustus-gene-0.54)

19. L-malate transport to chloroplast by sodium-ion symport
   L-Malate [cytosol] + Sodium [cytosol] <=> L-Malate [chloroplast] + Sodium [chloroplast]

20. malate/oxaloacetate shuttle, chloroplast
   L-Malate [chloroplast] + Oxaloacetate [cytosol] => L-Malate [cytosol] + Oxaloacetate [chloroplast]

21. malate/glutamate antiport
   L-Glutamate [chloroplast] + L-Malate [cytosol] => L-Glutamate [cytosol] + L-Malate [chloroplast]
   Genes: (augustus_masked_Scaffold_1124-abinit-gene-0.6) or (maker_Scaffold_1571-augustus-gene-0.54)

22. beta-alanine transport, chloroplast
   beta-Alanine [cytosol] <=> beta-Alanine [chloroplast]

23. S-Adenosylmethioninamine transport via diffusion, chloroplast
   S-Adenosylmethioninamine [cytosol] <=> S-Adenosylmethioninamine [chloroplast]

24. S-Adenosyl-L-methionine reversible transport, chloroplast
   S-Adenosyl-L-homocysteine [cytosol] + S-Adenosyl-L-methionine [chloroplast] <=> S-Adenosyl-L-homocysteine [chloroplast] + S-Adenosyl-L-methionine [cytosol]
   Genes: maker_Scaffold_1611-augustus-gene-0.43

25. AMP transport, chloroplast
   AMP [cytosol] <=> AMP [chloroplast]

26. Aspartate:Na+ symporter, chloroplast
   L-Aspartate [cytosol] + Sodium [cytosol] <=> L-Aspartate [chloroplast] + Sodium [chloroplast]

27. Amino acid transporter (asp-L), chloroplast
   L-Aspartate [cytosol] + H+ [cytosol] <=> L-Aspartate [chloroplast] + H+ [chloroplast]
   Genes: maker_Scaffold_313-snap-gene-0.153

28. aspartate semialdehyde transport, chloroplast
   L-Aspartate 4-semialdehyde [cytosol] <=> L-Aspartate 4-semialdehyde [chloroplast]

29. ADP/ATP transporter, chloroplast
   ADP [cytosol] + ATP [chloroplast] + 3 H+ [cytosol] => ADP [chloroplast] + ATP [cytosol] + 3 H+ [chloroplast]
   Genes: (genemark_Scaffold_952-abinit-gene-0.19) or (augustus_masked_Scaffold_285-abinit-gene-0.4)

30. CMP transport via diffusion, chloroplast
   CMP [cytosol] <=> CMP [chloroplast]

31. CO2 chloroplast transport
   CO2 [cytosol] => CO2 [chloroplast]

32. CoA transporter, chloroplast
   Coenzyme A [cytosol] <=> Coenzyme A [chloroplast]

33. CTP transport via diffusion, chloroplast
   CTP [cytosol] <=> CTP [chloroplast]

34. cysteine transport, chloroplast
   L-Cysteine [cytosol] <=> L-Cysteine [chloroplast]

35. Dihydroxyacetone phosphate transport via triose-phosphate translocator (from chloroplast)
   Dihydroxyacetone phosphate [cytosol] + Phosphate [chloroplast] <=> Dihydroxyacetone phosphate [chloroplast] + Phosphate [cytosol]
   Genes: (maker_Scaffold_321-snap-gene-0.119) or (maker_Scaffold_469-augustus-gene-0.50) or (maker_Scaffold_807-augustus-gene-0.96)

36. dimethylallyl-diphosphate transport
   Dimethylallyl diphosphate [chloroplast] <=> Dimethylallyl diphosphate [cytosol]

37. ethanol transport to chloroplast (diffusion)
   Ethanol [cytosol] <=> Ethanol [chloroplast]

38. Fructose-6-phosphate transport via hexose-phosphate translocator, chloroplast
   beta-D-Fructose 6-phosphate [chloroplast] + Phosphate [cytosol] => beta-D-Fructose 6-phosphate [cytosol] + Phosphate [chloroplast]

39. beta-fructose 6-phosphate transport, chloroplast
   beta-D-Fructose 6-phosphate [chloroplast] => beta-D-Fructose 6-phosphate [cytosol]

40. fatty acid transport (16:0)
   Hexadecanoate (n-C16:0) [chloroplast] <=> Hexadecanoate (n-C16:0) [cytosol]

41. fatty acid transport (16:1(9Z))
   Hexadecenoate (16:1(9Z)) [chloroplast] <=> Hexadecenoate (16:1(9Z)) [cytosol]

42. fatty acid transport (18:0)
   octadecanoate (n-C18:0) [chloroplast] <=> octadecanoate (n-C18:0) [cytosol]

43. fatty acid transport (18:1(11Z))
   octadecenoate (18:1(11Z)) [chloroplast] <=> octadecenoate (18:1(11Z)) [cytosol]

44. fatty acid transport (18:1(9Z))
   octadecenoate (18:1(9Z)) [chloroplast] <=> octadecenoate (18:1(9Z)) [cytosol]

45. FADH2 transport, chloroplast
   Flavin adenine dinucleotide reduced [cytosol] <=> Flavin adenine dinucleotide reduced [chloroplast]

46. FAD transport by free diffusion, chloroplast
   Flavin adenine dinucleotide oxidized [chloroplast] => Flavin adenine dinucleotide oxidized [cytosol]

47. ferrous iron transport, chloroplast
   Fe2+ [cytosol] => Fe2+ [chloroplast]
   Genes: (maker_Scaffold_2217-augustus-gene-0.12) or (maker_Scaffold_225-augustus-gene-0.204) or (maker_Scaffold_1709-augustus-gene-0.27) or (maker_Scaffold_336-snap-gene-0.66)

48. ferric iron transport (ABC-type), chloroplast, EC 3.6.3.30
   ATP [cytosol] + Fe3+ [cytosol] + H2O [cytosol] => ADP [cytosol] + Fe3+ [chloroplast] + H+ [cytosol] + Phosphate [cytosol]
   Genes: genemark_Scaffold_1758-abinit-gene-0.4 and maker_Scaffold_325-snap-gene-0.220

49. formate transport out via proton symport, chloroplast
   Formate [chloroplast] + H+ [chloroplast] => Formate [cytosol] + H+ [cytosol]
   Genes: maker_Scaffold_134-augustus-gene-0.162

50. farnesyl pyrophosphate transport
   trans,trans-Farnesyl diphosphate [chloroplast] <=> trans,trans-Farnesyl diphosphate [cytosol]

51. Glucose 1-phosphate:pi antiporter, chloroplast
   D-Glucose 1-phosphate [cytosol] + Phosphate [chloroplast] <=> D-Glucose 1-phosphate [chloroplast] + Phosphate [cytosol]
   Genes: (maker_Scaffold_321-snap-gene-0.119) or (maker_Scaffold_469-augustus-gene-0.50) or (maker_Scaffold_807-augustus-gene-0.96)

52. Glyceraldehyde 3-phosphate transport via triose-phosphate translocator (from chloroplast)
   D-glyceraldehyde 3-phosphate [cytosol] + Phosphate [chloroplast] <=> D-glyceraldehyde 3-phosphate [chloroplast] + Phosphate [cytosol]
   Genes: (maker_Scaffold_321-snap-gene-0.119) or (maker_Scaffold_469-augustus-gene-0.50) or (maker_Scaffold_807-augustus-gene-0.96)

53. alpha-glucose 6-phosphate:pi antiporter, chloroplast
   alpha-D-glucose 6 phosphate [cytosol] + Phosphate [chloroplast] <=> alpha-D-glucose 6 phosphate [chloroplast] + Phosphate [cytosol]
   Genes: (maker_Scaffold_321-snap-gene-0.119) or (maker_Scaffold_469-augustus-gene-0.50) or (maker_Scaffold_807-augustus-gene-0.96)

54. beta-glucose 6-phosphate:pi antiporter, chloroplast
   beta-D-glucose 6-phosphate [cytosol] + Phosphate [chloroplast] <=> beta-D-glucose 6-phosphate [chloroplast] + Phosphate [cytosol]
   Genes: (maker_Scaffold_321-snap-gene-0.119) or (maker_Scaffold_469-augustus-gene-0.50) or (maker_Scaffold_807-augustus-gene-0.96)

55. Galactose:H+ symporter, chloroplast
   D-Galactose [cytosol] + H+ [cytosol] <=> D-Galactose [chloroplast] + H+ [chloroplast]
   Genes: genemark_Scaffold_435-abinit-gene-0.33

56. Vacuolar amino acid transporter (gln-L), chloroplast
   L-Glutamine [cytosol] + H+ [cytosol] <=> L-Glutamine [chloroplast] + H+ [chloroplast]
   Genes: genemark_Scaffold_637-abinit-gene-0.24

57. Glutamate:gamma-aminobutyrate antiporter, chloroplast irreversible
   4-Aminobutanoate [cytosol] + L-Glutamate [chloroplast] => 4-Aminobutanoate [chloroplast] + L-Glutamate [cytosol]
   Genes: (maker_Scaffold_97-snap-gene-0.144) or (maker_Scaffold_361-snap-gene-0.76)

58. Glutamate:Na+ symporter, chloroplast
   L-Glutamate [chloroplast] + Sodium [chloroplast] => L-Glutamate [cytosol] + Sodium [cytosol]
   Genes: (maker_Scaffold_97-snap-gene-0.144) or (maker_Scaffold_361-snap-gene-0.76)

59. Amino acid transporter (glu-L), chloroplast
   L-Glutamate [chloroplast] + H+ [chloroplast] => L-Glutamate [cytosol] + H+ [cytosol]
   Genes: maker_Scaffold_313-snap-gene-0.153

60. glycerol 3-phosphate transport (chloroplast)
   Glycerol 3-phosphate [chloroplast] => Glycerol 3-phosphate [cytosol]
   Genes: genemark_Scaffold_187-abinit-gene-0.13

61. glycolate transport, chloroplast
   Glycolate [cytosol] <=> Glycolate [chloroplast]

62. Glycerol:H+ symporter, chloroplast
   Glycerol [cytosol] + H+ [cytosol] <=> Glycerol [chloroplast] + H+ [chloroplast]

63. Neutral amino acid transporter (gly), chloroplast
   Glycine [cytosol] + Sodium [cytosol] <=> Glycine [chloroplast] + Sodium [chloroplast]
   Genes: genemark_Scaffold_243-abinit-gene-0.28

64. Amino acid transporter (gly), chloroplast
   Glycine [cytosol] + H+ [cytosol] <=> Glycine [chloroplast] + H+ [chloroplast]
   Genes: maker_Scaffold_97-snap-gene-0.144

65. geranyl pyrophosphate transport
   Geranyl diphosphate [chloroplast] <=> Geranyl diphosphate [cytosol]

66. H2O transport, chloroplast
   H2O [chloroplast] => H2O [cytosol]
   Genes: maker_Scaffold_899-augustus-gene-0.126

67. hydrogen transport, chloroplast
   H2 [cytosol] <=> H2 [chloroplast]

68. hco3 transport, chloroplast
   H+ [cytosol] + Bicarbonate [cytosol] => H+ [chloroplast] + Bicarbonate [chloroplast]

69. homocysteine transport, chloropalst
   L-Homocysteine [cytosol] <=> L-Homocysteine [chloroplast]

70. homogentisate transport
   Homogentisate [cytosol] <=> Homogentisate [chloroplast]

71. Amino acid transporter (his-L), chloroplast
   H+ [cytosol] + L-Histidine [cytosol] <=> H+ [chloroplast] + L-Histidine [chloroplast]
   Genes: maker_Scaffold_97-snap-gene-0.144

72. Vacuolar amino acid transporter (ile-L), chloroplast
   H+ [cytosol] + L-Isoleucine [cytosol] <=> H+ [chloroplast] + L-Isoleucine [chloroplast]
   Genes: genemark_Scaffold_637-abinit-gene-0.24

73. IMP transport, chloroplast
   IMP [cytosol] <=> IMP [chloroplast]

74. isopentenyl-diphosphate transport
   Isopentenyl diphosphate [chloroplast] <=> Isopentenyl diphosphate [cytosol]

75. Vacuolar amino acid transporter (leu-L), chloroplast
   H+ [cytosol] + L-Leucine [cytosol] <=> H+ [chloroplast] + L-Leucine [chloroplast]
   Genes: genemark_Scaffold_637-abinit-gene-0.24

76. linoleic acid transport, chloroplast
   linoleic acid (all cis C18:2) n-6 [cytosol] <=> linoleic acid (all cis C18:2) n-6 [chloroplast]
   Genes: genemark_Scaffold_1057-abinit-gene-0.17

77. mannose transport, chloroplast
   D-Mannose [cytosol] <=> D-Mannose [chloroplast]

78. 5,10-Methenyltetrahydrofolate uptake carrier, chloroplast
   H+ [cytosol] + 5,10-Methenyltetrahydrofolate [cytosol] <=> H+ [chloroplast] + 5,10-Methenyltetrahydrofolate [chloroplast]
   Genes: maker_Scaffold_300-augustus-gene-0.50

79. Divalent cation (Mg2+) transport system, chloroplast
   Magnesium [cytosol] <=> Magnesium [chloroplast]

80. Na+-translocating F-type ATPase, chloroplast, EC 3.6.3.15, 3.6.3.7
   ATP [chloroplast] + H2O [chloroplast] + Sodium [chloroplast] => ADP [chloroplast] + H+ [chloroplast] + Sodium [cytosol] + Phosphate [chloroplast]
   Genes: maker_Scaffold_930-augustus-gene-0.14

81. Na+/H+ antiporter, chloroplast
   H+ [chloroplast] + Sodium [cytosol] <=> H+ [cytosol] + Sodium [chloroplast]
   Genes: maker_Scaffold_208-augustus-gene-0.149

82. Voltage-sensitive Na+ channel, chloroplast
   Sodium [cytosol] <=> Sodium [chloroplast]
   Genes: maker_Scaffold_141-augustus-gene-0.146

83. nadh transport, chloroplast
   Nicotinamide adenine dinucleotide - reduced [cytosol] <=> Nicotinamide adenine dinucleotide - reduced [chloroplast]

84. NADPH transport
   Nicotinamide adenine dinucleotide phosphate - reduced [chloroplast] => Nicotinamide adenine dinucleotide phosphate - reduced [cytosol]

85. NADP transport  by free diffusion, chloroplast
   Nicotinamide adenine dinucleotide phosphate [cytosol] <=> Nicotinamide adenine dinucleotide phosphate [chloroplast]

86. nad transport, chloroplast
   Nicotinamide adenine dinucleotide [cytosol] => Nicotinamide adenine dinucleotide [chloroplast]

87. ammonia transport, chloroplast
   H+ [cytosol] + Ammonium [cytosol] <=> H+ [chloroplast] + Ammonium [chloroplast]

88. nitrite transport, chloroplast
   Nitrite [cytosol] <=> Nitrite [chloroplast]
   Genes: maker_Scaffold_390-augustus-gene-0.114

89. O2 transport (diffusion), chloroplast
   O2 [cytosol] <=> O2 [chloroplast]

90. PAPS:PAP antiporter, chloroplast
   Adenosine 3',5'-bisphosphate [cytosol] + 3'-Phosphoadenylyl sulfate [chloroplast] <=> Adenosine 3',5'-bisphosphate [chloroplast] + 3'-Phosphoadenylyl sulfate [cytosol]
   Genes: (augustus_masked_Scaffold_1290-abinit-gene-0.1) or (maker_Scaffold_807-augustus-gene-0.100)

91. Phosphoenolpyruvate:Pi antiporter, chloroplast
   Phosphoenolpyruvate [cytosol] + Phosphate [chloroplast] => Phosphoenolpyruvate [chloroplast] + Phosphate [cytosol]
   Genes: (maker_Scaffold_469-augustus-gene-0.50) or (maker_Scaffold_807-augustus-gene-0.96)

92. protoheme transport (chloroplast)
   Protoheme [chloroplast] <=> Protoheme [cytosol]

93. phenylalanine transport, chloroplast
   L-Phenylalanine [cytosol] <=> L-Phenylalanine [chloroplast]

94. Pi:Na+ symporter, chloroplast
   Sodium [chloroplast] + Phosphate [chloroplast] => Sodium [cytosol] + Phosphate [cytosol]
   Genes: (genemark_Scaffold_132-abinit-gene-0.10) or (maker_Scaffold_210-snap-gene-0.15)

95. palmitoyl-CoA transport (chloroplast)
   Palmitoyl-CoA (n-C16:0CoA) [cytosol] <=> Palmitoyl-CoA (n-C16:0CoA) [chloroplast]

96. propanoate transport, chloroplast
   Propionate (n-C3:0) [cytosol] <=> Propionate (n-C3:0) [chloroplast]

97. propanoyl-CoA transport, chloroplast
   Propanoyl-CoA [cytosol] <=> Propanoyl-CoA [chloroplast]

98. prephenate transport, chloroplast
   Prephenate [cytosol] <=> Prephenate [chloroplast]

99. PPI chloroplast transport
   H+ [chloroplast] + Diphosphate [chloroplast] => Diphosphate [cytosol]

100. putrecine:proton antiporter (reversible), chloroplast
   H+ [chloroplast] + Putrescine [cytosol] <=> H+ [cytosol] + Putrescine [chloroplast]
   Genes: (maker_Scaffold_782-augustus-gene-0.24) or (maker_Scaffold_234-augustus-gene-0.204)

101. pyruvate transport by free diffusion, chloroplast
   Pyruvate [cytosol] <=> Pyruvate [chloroplast]

102. Ribose 5-phosphate exchange, chloroplast
   alpha-D-Ribose 5-phosphate [cytosol] <=> alpha-D-Ribose 5-phosphate [chloroplast]

103. riboflavin transport, chloroplast
   Riboflavin [cytosol] <=> Riboflavin [chloroplast]

104. Neutral amino acid transporter (ser-L), chloroplast
   Sodium [cytosol] + L-Serine [cytosol] <=> Sodium [chloroplast] + L-Serine [chloroplast]
   Genes: genemark_Scaffold_243-abinit-gene-0.28

105. Amino acid transporter (ser-L), chloroplast
   H+ [cytosol] + L-Serine [cytosol] <=> H+ [chloroplast] + L-Serine [chloroplast]
   Genes: maker_Scaffold_97-snap-gene-0.144

106. sulfite tranport, chloroplast
   HSO3 [cytosol] <=> HSO3 [chloroplast]

107. sulfolipid transport (18:1(11Z)/16:0)
   Sulfoquinovosyldiacylglycerol (1-(11Z)-octadecenoyl,2-hexadecanoyl, 18:1(11Z)/16:0) [chloroplast] <=> Sulfoquinovosyldiacylglycerol (1-(11Z)-octadecenoyl,2-hexadecanoyl, 18:1(11Z)/16:0) [cytosol]

108. sulfolipid transport (18:1(9Z)/16:0)
   Sulfoquinovosyldiacylglycerol (1-(9Z)-octadecenoyl,2-hexadecanoyl, 18:1(9Z)/16:0) [chloroplast] <=> Sulfoquinovosyldiacylglycerol (1-(9Z)-octadecenoyl,2-hexadecanoyl, 18:1(9Z)/16:0) [cytosol]

109. succinate-fumarate antiport, chloroplast
   Fumarate [chloroplast] + Succinate [cytosol] <=> Fumarate [cytosol] + Succinate [chloroplast]

110. Neutral amino acid transporter (thr-L), chloroplast
   Sodium [cytosol] + L-Threonine [cytosol] <=> Sodium [chloroplast] + L-Threonine [chloroplast]
   Genes: genemark_Scaffold_243-abinit-gene-0.28

111. Amino acid transporter (thr-L), chloroplast
   H+ [cytosol] + L-Threonine [cytosol] <=> H+ [chloroplast] + L-Threonine [chloroplast]
   Genes: maker_Scaffold_97-snap-gene-0.144

112. Tryptophan permease, chloroplast
   H+ [cytosol] + L-Tryptophan [cytosol] <=> H+ [chloroplast] + L-Tryptophan [chloroplast]
   Genes: genemark_Scaffold_637-abinit-gene-0.24

113. Thiosulfate porter, chloroplast, EC 3.6.3.25
   ATP [cytosol] + H2O [cytosol] + Thiosulfate [cytosol] => ADP [cytosol] + H+ [cytosol] + Phosphate [cytosol] + Thiosulfate [chloroplast]
   Genes: genemark_Scaffold_1758-abinit-gene-0.4 and maker_Scaffold_325-snap-gene-0.220

114. Tyrosine permease, chloroplast
   H+ [cytosol] + L-Tyrosine [cytosol] <=> H+ [chloroplast] + L-Tyrosine [chloroplast]
   Genes: genemark_Scaffold_637-abinit-gene-0.24

115. UDP-glucose antiporter, chloroplast
   UDP [chloroplast] + UDP-glucose [cytosol] <=> UDP [cytosol] + UDP-glucose [chloroplast]
   Genes: maker_Scaffold_1899-augustus-gene-0.9

116. UDP transport via diffusion, chloroplast
   UDP [cytosol] <=> H+ [chloroplast] + UDP [chloroplast]

117. Amino acid transporter (val-L), chloroplast
   H+ [cytosol] + L-Valine [cytosol] <=> H+ [chloroplast] + L-Valine [chloroplast]
   Genes: maker_Scaffold_97-snap-gene-0.144

118. The glucose/fructose:H+ symporter, STP13
   alpha-D-glucose [cytosol] + H+ [cytosol] <=> alpha-D-glucose [chloroplast] + H+ [chloroplast]
   Genes: (maker_Scaffold_522-augustus-gene-0.35) or (maker_Scaffold_128-snap-gene-0.153) or (maker_Scaffold_872-augustus-gene-0.29) or (maker_Scaffold_644-augustus-gene-0.82) or (maker_Scaffold_479-augustus-gene-0.63) or (maker_Scaffold_458-augustus-gene-0.106)

119. UDP-galactose:UMP antiporter, chloroplast
   UDP-galactose [cytosol] + UMP [chloroplast] <=> UDP-galactose [chloroplast] + UMP [cytosol]
   Genes: maker_Scaffold_1899-augustus-gene-0.9

120. UMP transport via diffusion, chloroplast
   UMP [cytosol] <=> H+ [chloroplast] + UMP [chloroplast]

Genes: maker_Scaffold_321-snap-gene-0.119, maker_Scaffold_469-augustus-gene-0.50, maker_Scaffold_807-augustus-gene-0.96, maker_Scaffold_645-augustus-gene-0.44, maker_Scaffold_1412-snap-gene-0.71, augustus_masked_Scaffold_1124-abinit-gene-0.6, maker_Scaffold_1571-augustus-gene-0.54, maker_Scaffold_1611-augustus-gene-0.43, maker_Scaffold_313-snap-gene-0.153, genemark_Scaffold_952-abinit-gene-0.19, augustus_masked_Scaffold_285-abinit-gene-0.4, maker_Scaffold_2217-augustus-gene-0.12, maker_Scaffold_225-augustus-gene-0.204, maker_Scaffold_1709-augustus-gene-0.27, maker_Scaffold_336-snap-gene-0.66, genemark_Scaffold_1758-abinit-gene-0.4, maker_Scaffold_325-snap-gene-0.220, maker_Scaffold_134-augustus-gene-0.162, genemark_Scaffold_435-abinit-gene-0.33, genemark_Scaffold_637-abinit-gene-0.24, maker_Scaffold_97-snap-gene-0.144, maker_Scaffold_361-snap-gene-0.76, genemark_Scaffold_187-abinit-gene-0.13, genemark_Scaffold_243-abinit-gene-0.28, maker_Scaffold_899-augustus-gene-0.126, genemark_Scaffold_1057-abinit-gene-0.17, maker_Scaffold_300-augustus-gene-0.50, maker_Scaffold_930-augustus-gene-0.14, maker_Scaffold_208-augustus-gene-0.149, maker_Scaffold_141-augustus-gene-0.146, maker_Scaffold_390-augustus-gene-0.114, augustus_masked_Scaffold_1290-abinit-gene-0.1, maker_Scaffold_807-augustus-gene-0.100, genemark_Scaffold_132-abinit-gene-0.10, maker_Scaffold_210-snap-gene-0.15, maker_Scaffold_782-augustus-gene-0.24, maker_Scaffold_234-augustus-gene-0.204, maker_Scaffold_1899-augustus-gene-0.9, maker_Scaffold_522-augustus-gene-0.35, maker_Scaffold_128-snap-gene-0.153, maker_Scaffold_872-augustus-gene-0.29, maker_Scaffold_644-augustus-gene-0.82, maker_Scaffold_479-augustus-gene-0.63, maker_Scaffold_458-augustus-gene-0.106